Metabolic pathways - Candidatus Pseudomonas adelgestsugas (part 3 of 4)
KEGG pathway pade01100
Organism: Candidatus Pseudomonas adelgestsugas (Prokaryotes > Bacteria > other Gammaproteobacteria > Pseudomonas)
Genes are placed on KEGG's reference pathway by orthology. The organism may not use every step.

## De novo pyrimidine biosynthesis, glutamine (+ PRPP) => UMP (module M00051, partly present)
1. L-Glutamine <=> Carbamoyl phosphate. 2 ATP + L-Glutamine + HCO3- + H2O <=> 2 ADP + Orthophosphate + L-Glutamate + Carbamoyl phosphate (R00575, EC 6.3.5.5). Catalysed by carbamoyl-phosphate synthase large subunit: carB (C3B55_00362); carbamoyl-phosphate synthase small subunit: carA (C3B55_00361).
2. Carbamoyl phosphate <=> N-Carbamoyl-L-aspartate. Carbamoyl phosphate + L-Aspartate <=> Orthophosphate + N-Carbamoyl-L-aspartate (R01397, EC 2.1.3.2). Catalysed by aspartate carbamoyltransferase catalytic subunit: pyrB (C3B55_00089).
3. N-Carbamoyl-L-aspartate <=> (S)-Dihydroorotate. (S)-Dihydroorotate + H2O <=> N-Carbamoyl-L-aspartate (R01993, EC 3.5.2.3). Catalysed by dihydroorotase: pyrC_1 (C3B55_00088), pyrC_2 (C3B55_00784).
4. (S)-Dihydroorotate <=> Orotate. (S)-Dihydroorotate + Quinone <=> Orotate + Hydroquinone (R01868, EC 1.3.5.2). Catalysed by dihydroorotate dehydrogenase: pyrD (C3B55_00860).
5. Orotate + 5-Phospho-alpha-D-ribose 1-diphosphate <=> Orotidine 5'-phosphate. Orotidine 5'-phosphate + Diphosphate <=> Orotate + 5-Phospho-alpha-D-ribose 1-diphosphate (R01870, EC 2.4.2.10). Catalysed by orotate phosphoribosyltransferase: pyrE (C3B55_00030).
6. Orotidine 5'-phosphate <=> UMP. Orotidine 5'-phosphate <=> UMP + CO2 (R00965, EC 4.1.1.23). Catalysed by orotidine-5'-phosphate decarboxylase: pyrF (C3B55_00647).

## Pimeloyl-ACP biosynthesis, BioC-BioH pathway, malonyl-ACP => pimeloyl-ACP (module M00572, partly present)
1. Malonyl-[acyl-carrier protein] <=> Malonyl-[acp] methyl ester. Reaction R09543. No gene is listed for this step.
2. Malonyl-[acp] methyl ester <=> 3-Ketoglutaryl-[acp] methyl ester. Malonyl-[acp] methyl ester + Malonyl-[acyl-carrier protein] <=> 3-Ketoglutaryl-[acp] methyl ester + CO2 + Acyl-carrier protein (R10115, EC 2.3.1.179, 2.3.1.41). Catalysed by 3-oxoacyl-[acyl-carrier-protein] synthase I: fabB; 3-oxoacyl-[acyl-carrier-protein] synthase II: fabF.
3. 3-Ketoglutaryl-[acp] methyl ester <=> 3-Hydroxyglutaryl-[acp] methyl ester. 3-Ketoglutaryl-[acp] methyl ester + NADPH + H+ <=> 3-Hydroxyglutaryl-[acp] methyl ester + NADP+ (R10116, EC 1.1.1.100). Catalysed by 3-oxoacyl-[acyl-carrier protein] reductase: fabG.
4. 3-Hydroxyglutaryl-[acp] methyl ester <=> Enoylglutaryl-[acp] methyl ester. 3-Hydroxyglutaryl-[acp] methyl ester <=> Enoylglutaryl-[acp] methyl ester + H2O (R10117, EC 4.2.1.59). Catalysed by 3-hydroxyacyl-[acyl-carrier-protein] dehydratase: fabZ.
5. Enoylglutaryl-[acp] methyl ester <=> Glutaryl-[acp] methyl ester. Reaction R10118. No gene is listed for this step.
6. Glutaryl-[acp] methyl ester <=> 3-Ketopimeloyl-[acp] methyl ester. Glutaryl-[acp] methyl ester + Malonyl-[acyl-carrier protein] <=> 3-Ketopimeloyl-[acp] methyl ester + CO2 + Acyl-carrier protein (R10119, EC 2.3.1.179, 2.3.1.41). Catalysed by 3-oxoacyl-[acyl-carrier-protein] synthase I: fabB; 3-oxoacyl-[acyl-carrier-protein] synthase II: fabF.
7. 3-Ketopimeloyl-[acp] methyl ester <=> 3-Hydroxypimeloyl-[acp] methyl ester. 3-Ketopimeloyl-[acp] methyl ester + NADPH + H+ <=> 3-Hydroxypimeloyl-[acp] methyl ester + NADP+ (R10120, EC 1.1.1.100). Catalysed by 3-oxoacyl-[acyl-carrier protein] reductase: fabG.
8. 3-Hydroxypimeloyl-[acp] methyl ester <=> Enoylpimeloyl-[acp] methyl ester. 3-Hydroxypimeloyl-[acp] methyl ester <=> Enoylpimeloyl-[acp] methyl ester + H2O (R10121, EC 4.2.1.59). Catalysed by 3-hydroxyacyl-[acyl-carrier-protein] dehydratase: fabZ.
9. Enoylpimeloyl-[acp] methyl ester <=> Pimeloyl-[acyl-carrier protein] methyl ester. Reaction R10122. No gene is listed for this step.
10. Pimeloyl-[acyl-carrier protein] methyl ester <=> Pimeloyl-[acyl-carrier protein]. Reaction R09725. No gene is listed for this step.

## Pyrimidine deoxyribonucleotide biosynthesis, UDP => dTTP (module M00938, partly present)
1. UDP <=> dUDP. Reaction R02018 (nrdA, nrdB), as in step 7 of module M00053.
2. dUDP <=> dUTP. Reaction R02331 (ndk), as in step 8 of module M00053.
3. dUTP <=> dUMP. Reaction R02100. No gene is listed for this step.
4. dUMP <=> dTMP. dUMP + 5,10-Methylenetetrahydrofolate <=> Dihydrofolate + dTMP (R02101, EC 2.1.1.45). Catalysed by thymidylate synthase: thyA (C3B55_00071).
5. dTMP <=> dTDP. ATP + dTMP <=> ADP + dTDP (R02094, EC 2.7.4.9). Catalysed by dTMP kinase: tmk (C3B55_00874).
6. dTDP <=> dTTP. ATP + dTDP <=> ADP + dTTP (R02093, EC 2.7.4.6). Catalysed by nucleoside-diphosphate kinase: ndk.

## Tryptophan biosynthesis, chorismate => tryptophan (module M00023, partly present)
1. Chorismate <=> Anthranilate. Reaction R00985 or R00986. No gene is listed for this step.
2. Anthranilate <=> N-(5-Phospho-D-ribosyl)anthranilate. N-(5-Phospho-D-ribosyl)anthranilate + Diphosphate <=> Anthranilate + 5-Phospho-alpha-D-ribose 1-diphosphate (R01073, EC 2.4.2.18). Catalysed by anthranilate phosphoribosyltransferase: trpD (C3B55_00123).
3. N-(5-Phospho-D-ribosyl)anthranilate <=> 1-(2-Carboxyphenylamino)-1-deoxy-D-ribulose 5-phosphate (R03509, EC 5.3.1.24). Catalysed by phosphoribosylanthranilate isomerase: trpF (C3B55_00802).
4. 1-(2-Carboxyphenylamino)-1-deoxy-D-ribulose 5-phosphate <=> Indoleglycerol phosphate. 1-(2-Carboxyphenylamino)-1-deoxy-D-ribulose 5-phosphate <=> Indoleglycerol phosphate + CO2 + H2O (R03508, EC 4.1.1.48). Catalysed by indole-3-glycerol phosphate synthase: trpC (C3B55_00124).
5. Indoleglycerol phosphate <=> L-Tryptophan. L-Serine + Indoleglycerol phosphate <=> L-Tryptophan + D-Glyceraldehyde 3-phosphate + H2O (R02722, EC 4.2.1.20). Catalysed by tryptophan synthase alpha chain: trpA (C3B55_01003); tryptophan synthase beta chain: trpB (C3B55_01002).

## ADP-LDmanHep biosynthesis, sedoheptulose-7P => ADP-LDmanHep (module M00064, partly present)
1. Sedoheptulose 7-phosphate <=> D-glycero-beta-D-manno-Heptose 7-phosphate (R05645, EC 5.3.1.28). Catalysed by D-sedoheptulose 7-phosphate isomerase: gmhA (C3B55_00588).
2. D-glycero-beta-D-manno-Heptose 7-phosphate <=> D-glycero-beta-D-manno-Heptose 1,7-bisphosphate. ATP + D-glycero-beta-D-manno-Heptose 7-phosphate <=> ADP + D-glycero-beta-D-manno-Heptose 1,7-bisphosphate (R05646, EC 2.7.1.167). Catalysed by D-beta-D-heptose 7-phosphate kinase / D-beta-D-heptose 1-phosphate adenosyltransferase: hldE (C3B55_00211).
3. D-glycero-beta-D-manno-Heptose 1,7-bisphosphate <=> D-glycero-beta-D-manno-Heptose 1-phosphate. D-glycero-beta-D-manno-Heptose 1,7-bisphosphate + H2O <=> D-glycero-beta-D-manno-Heptose 1-phosphate + Orthophosphate (R05647, EC 3.1.3.82). Catalysed by D-glycero-D-manno-heptose 1,7-bisphosphate phosphatase: C3B55_01014.
4. D-glycero-beta-D-manno-Heptose 1-phosphate <=> ADP-D-glycero-beta-D-manno-heptose. ATP + D-glycero-beta-D-manno-Heptose 1-phosphate <=> Diphosphate + ADP-D-glycero-beta-D-manno-heptose (R05644, EC 2.7.7.70). Catalysed by D-beta-D-heptose 7-phosphate kinase / D-beta-D-heptose 1-phosphate adenosyltransferase: hldE.
5. ADP-D-glycero-beta-D-manno-heptose <=> ADP-L-glycero-beta-D-manno-heptose. Reaction R05176. No gene is listed for this step.

## Assimilatory sulfate reduction, sulfate => H2S (module M00176, partly present)
1. Sulfate <=> Adenylyl sulfate. ATP + Sulfate <=> Diphosphate + Adenylyl sulfate (R00529, EC 2.7.7.4). Catalysed by bifunctional enzyme CysN/CysC: cysN (C3B55_00415); sulfate adenylyltransferase subunit 2: cysD (C3B55_00414).
2. Adenylyl sulfate <=> 3'-Phosphoadenylyl sulfate. ATP + Adenylyl sulfate <=> ADP + 3'-Phosphoadenylyl sulfate (R00509, EC 2.7.1.25). Catalysed by bifunctional enzyme CysN/CysC: cysN.
3. 3'-Phosphoadenylyl sulfate <=> Sulfite. Thioredoxin + 3'-Phosphoadenylyl sulfate <=> Thioredoxin disulfide + Sulfite + Adenosine 3',5'-bisphosphate (R02021, EC 1.8.4.8). Catalysed by phosphoadenosine phosphosulfate reductase: cysH (C3B55_00862).
4. Sulfite <=> Hydrogen sulfide. Hydrogen sulfide + 3 NADP+ + 3 H2O <=> Sulfite + 3 NADPH + 3 H+ (R00858, EC 1.8.1.2). Catalysed by sulfite reductase (NADPH) hemoprotein beta-component: sir (C3B55_00484).

## Tyrosine biosynthesis, chorismate => HPP => tyrosine (module M00025, partly present)
1. Chorismate <=> Prephenate. Reaction R01715 (pheA), as in step 1 of module M00024.
2. Prephenate <=> 3-(4-Hydroxyphenyl)pyruvate. Prephenate + NAD+ <=> 3-(4-Hydroxyphenyl)pyruvate + CO2 + NADH + H+ (R01728, EC 1.3.1.12). Catalysed by cyclohexadieny/prephenate dehydrogenase: C3B55_00694.
3. 3-(4-Hydroxyphenyl)pyruvate <=> L-Tyrosine. L-Tyrosine + 2-Oxoglutarate <=> 3-(4-Hydroxyphenyl)pyruvate + L-Glutamate (R00734, EC 2.6.1.1, 2.6.1.57, 2.6.1.9). Catalysed by aspartate aminotransferase: aspC; histidinol-phosphate aminotransferase: hisC; aromatic-amino-acid transaminase: tyrB.

## C10-C20 isoprenoid biosynthesis, bacteria (module M00364, partly present)
1. Dimethylallyl diphosphate + Isopentenyl diphosphate <=> Geranyl diphosphate. Dimethylallyl diphosphate + Isopentenyl diphosphate <=> Diphosphate + Geranyl diphosphate (R01658, EC 2.5.1.1). Catalysed by geranylgeranyl diphosphate synthase, type II: ispA (C3B55_00317).
2. Geranyl diphosphate + Isopentenyl diphosphate <=> trans,trans-Farnesyl diphosphate. Geranyl diphosphate + Isopentenyl diphosphate <=> Diphosphate + trans,trans-Farnesyl diphosphate (R02003, EC 2.5.1.10). Catalysed by geranylgeranyl diphosphate synthase, type II: ispA.
3. trans,trans-Farnesyl diphosphate + Isopentenyl diphosphate <=> Geranylgeranyl diphosphate. trans,trans-Farnesyl diphosphate + Isopentenyl diphosphate <=> Diphosphate + Geranylgeranyl diphosphate (R02061, EC 2.5.1.29). Catalysed by geranylgeranyl diphosphate synthase, type II: ispA.

## CMP-KDO biosynthesis, ribulose-5P => CMP-KDO (module M00063, partly present)
1. D-Ribulose 5-phosphate <=> D-Arabinose 5-phosphate. D-Arabinose 5-phosphate <=> D-Ribulose 5-phosphate (R01530, EC 5.3.1.13). Catalysed by arabinose-5-phosphate isomerase: kdsD (C3B55_00521).
2. D-Arabinose 5-phosphate <=> 3-Deoxy-D-manno-octulosonate 8-phosphate. 3-Deoxy-D-manno-octulosonate 8-phosphate + Orthophosphate <=> Phosphoenolpyruvate + D-Arabinose 5-phosphate + H2O (R03254, EC 2.5.1.55). Catalysed by 2-dehydro-3-deoxyphosphooctonate aldolase (KDO 8-P synthase): kdsA (C3B55_00753).
3. 3-Deoxy-D-manno-octulosonate 8-phosphate <=> 3-Deoxy-D-manno-octulosonate. Reaction R03350. No gene is listed for this step.
4. 3-Deoxy-D-manno-octulosonate <=> CMP-3-deoxy-D-manno-octulosonate. CTP + 3-Deoxy-D-manno-octulosonate <=> Diphosphate + CMP-3-deoxy-D-manno-octulosonate (R03351, EC 2.7.7.38). Catalysed by 3-deoxy-manno-octulosonate cytidylyltransferase (CMP-KDO synthetase): kdsB (C3B55_00467).

## C1-unit interconversion, prokaryotes (module M00140, partly present)
1. Tetrahydrofolate <=> 5,10-Methylenetetrahydrofolate. 5,10-Methylenetetrahydrofolate + Glycine + H2O <=> Tetrahydrofolate + L-Serine (R00945, EC 2.1.2.1). Catalysed by glycine hydroxymethyltransferase: glyA2 (C3B55_00349).
2. 5,10-Methylenetetrahydrofolate <=> 5,10-Methenyltetrahydrofolate. 5,10-Methylenetetrahydrofolate + NADP+ <=> 5,10-Methenyltetrahydrofolate + NADPH (R01220, EC 1.5.1.5). Catalysed by methylenetetrahydrofolate dehydrogenase (NADP+) / methenyltetrahydrofolate cyclohydrolase: folD (C3B55_00610).
3. 5,10-Methenyltetrahydrofolate <=> 10-Formyltetrahydrofolate. 5,10-Methenyltetrahydrofolate + H2O <=> 10-Formyltetrahydrofolate + H+ (R01655, EC 3.5.4.9). Catalysed by methylenetetrahydrofolate dehydrogenase (NADP+) / methenyltetrahydrofolate cyclohydrolase: folD.
4. 10-Formyltetrahydrofolate <=> Tetrahydrofolate. Reaction R00943. No gene is listed for this step.

## Biotin biosynthesis, pimeloyl-ACP/CoA => biotin (module M00123, partly present)
1. Pimeloyl-[acyl-carrier protein] <=> 8-Amino-7-oxononanoate. Reaction R10124. No gene is listed for this step.
2. New starting compound: Pimeloyl-CoA <=> 8-Amino-7-oxononanoate. Reaction R03210. No gene is listed for this step.
3. 8-Amino-7-oxononanoate <=> 7,8-Diaminononanoate. S-Adenosyl-L-methionine + 8-Amino-7-oxononanoate <=> S-Adenosyl-4-methylthio-2-oxobutanoate + 7,8-Diaminononanoate (R03231, EC 2.6.1.62). Catalysed by adenosylmethionine---8-amino-7-oxononanoate aminotransferase: bioA (C3B55_00094).
4. 7,8-Diaminononanoate <=> Dethiobiotin. ATP + 7,8-Diaminononanoate + CO2 <=> ADP + Orthophosphate + Dethiobiotin (R03182, EC 6.3.3.3). Catalysed by dethiobiotin synthetase: bioD1 (C3B55_00107).
5. Dethiobiotin <=> Biotin. Dethiobiotin + Sulfur donor + 2 S-Adenosyl-L-methionine + 2 e- + 2 H+ <=> Biotin + 2 L-Methionine + 2 5'-Deoxyadenosine (R01078, EC 2.8.1.6). Catalysed by biotin synthase: bioB (C3B55_00106).

## dTDP-L-Rha biosynthesis, Glc-1P => dTDP-L-Rha (module M00793, partly present)
1. D-Glucose 1-phosphate <=> dTDP-glucose. dTTP + D-Glucose 1-phosphate <=> Diphosphate + dTDP-glucose (R02328, EC 2.7.7.24). Catalysed by glucose-1-phosphate thymidylyltransferase: rmlA1 (C3B55_00841).
2. dTDP-glucose <=> dTDP-4-oxo-6-deoxy-D-glucose. dTDP-glucose <=> dTDP-4-oxo-6-deoxy-D-glucose + H2O (R06513, EC 4.2.1.46). Catalysed by dTDP-glucose 4,6-dehydratase: rffG (C3B55_00152).
3. dTDP-4-oxo-6-deoxy-D-glucose <=> dTDP-4-dehydro-beta-L-rhamnose. Reaction R06514. No gene is listed for this step.
4. dTDP-4-dehydro-beta-L-rhamnose <=> dTDP-L-rhamnose. dTDP-L-rhamnose + NADP+ <=> dTDP-4-dehydro-beta-L-rhamnose + NADPH + H+ (R02777, EC 1.1.1.133). Catalysed by dTDP-4-dehydrorhamnose reductase: rfbD (C3B55_00853).

## Methionine degradation (module M00035, partly present)
1. L-Methionine <=> S-Adenosyl-L-methionine. Orthophosphate + Diphosphate + S-Adenosyl-L-methionine <=> ATP + L-Methionine + H2O (R00177, EC 2.5.1.6). Catalysed by S-adenosylmethionine synthetase: metK (C3B55_00100).
2. S-Adenosyl-L-methionine <=> S-Adenosyl-L-homocysteine. Reaction R04858. No gene is listed for this step.
3. S-Adenosyl-L-homocysteine <=> L-Homocysteine. S-Adenosyl-L-homocysteine + H2O <=> Adenosine + L-Homocysteine (R00192, EC 3.13.2.1). Catalysed by adenosylhomocysteinase: ahcY (C3B55_00098).
4. L-Serine + L-Homocysteine <=> L-Cystathionine. Reaction R01290. No gene is listed for this step.

## UDP-Glc biosynthesis, Glc => UDP-Glc (module M00549, partly present)
1. alpha-D-Glucose <=> alpha-D-Glucose 6-phosphate. Reaction R01786 or R02189. No gene is listed for this step.
2. alpha-D-Glucose 6-phosphate <=> D-Glucose 1-phosphate. D-Glucose 1-phosphate <=> alpha-D-Glucose 6-phosphate (R00959, EC 5.4.2.2). Catalysed by phosphomannomutase / phosphoglucomutase: algC (C3B55_00031).
3. D-Glucose 1-phosphate <=> UDP-glucose. UTP + D-Glucose 1-phosphate <=> Diphosphate + UDP-glucose (R00289, EC 2.7.7.9). Catalysed by UTP--glucose-1-phosphate uridylyltransferase: gtaB (C3B55_00477).

## GDP-DDmanHep biosynthesis, sedoheptulose-7P => GDP-DDmanHep (module M01028, partly present)
1. Sedoheptulose 7-phosphate <=> D-glycero-alpha-D-manno-Heptose 7-phosphate (R09769, EC 5.3.1.28). Catalysed by D-sedoheptulose 7-phosphate isomerase: gmhA.
2. D-glycero-alpha-D-manno-Heptose 7-phosphate <=> D-glycero-alpha-D-manno-Heptose 1,7-bisphosphate. Reaction R09770. No gene is listed for this step.
3. D-glycero-alpha-D-manno-Heptose 1,7-bisphosphate <=> D-glycero-alpha-D-manno-Heptose 1-phosphate. D-glycero-alpha-D-manno-Heptose 1,7-bisphosphate + H2O <=> D-glycero-alpha-D-manno-Heptose 1-phosphate + Orthophosphate (R09771, EC 3.1.3.83). Catalysed by D-glycero-D-manno-heptose 1,7-bisphosphate phosphatase: C3B55_01014.
4. D-glycero-alpha-D-manno-Heptose 1-phosphate <=> GDP-D-glycero-alpha-D-manno-heptose. Reaction R09772. No gene is listed for this step.

## Further reactions
- 3-Hydroxypropionyl-CoA <=> Propenoyl-CoA. 3-Hydroxypropionyl-CoA <=> Propenoyl-CoA + H2O (R03045, EC 4.2.1.17). Catalysed by 3-hydroxyacyl-CoA dehydrogenase / enoyl-CoA hydratase / 3-hydroxybutyryl-CoA epimerase / enoyl-CoA isomerase: fadB.
- 3-Oxo-OPC8-CoA <=> OPC6-CoA. OPC6-CoA + Acetyl-CoA <=> CoA + 3-Oxo-OPC8-CoA (R07891, EC 2.3.1.16). Catalysed by acetyl-CoA acyltransferase: fadA.
- 3-Oxo-OPC6-CoA <=> OPC4-CoA. OPC4-CoA + Acetyl-CoA <=> CoA + 3-Oxo-OPC6-CoA (R07895, EC 2.3.1.16). Catalysed by acetyl-CoA acyltransferase: fadA.
- 3-Oxo-OPC4-CoA <=> (+)-7-Isojasmonic acid CoA. (+)-7-Isojasmonic acid CoA + Acetyl-CoA <=> CoA + 3-Oxo-OPC4-CoA (R07899, EC 2.3.1.16). Catalysed by acetyl-CoA acyltransferase: fadA.
- Pyruvate <=> Oxaloacetate. ATP + Pyruvate + HCO3- <=> ADP + Orthophosphate + Oxaloacetate (R00344, EC 6.4.1.1). Catalysed by pyruvate carboxylase subunit A: cfiB (C3B55_00018); pyruvate carboxylase subunit B: cfiA (C3B55_00019).
- (R)-3-Hydroxybutanoyl-CoA <=> Crotonoyl-CoA. (R)-3-Hydroxybutanoyl-CoA <=> Crotonoyl-CoA + H2O (R03027, EC 4.2.1.55). Catalysed by 3-hydroxybutyryl-CoA dehydratase: phaJ (C3B55_00902).
- 4-Methylthio-2-oxobutanoic acid <=> L-Methionine. 4-Methylthio-2-oxobutanoic acid + L-Glutamate <=> L-Methionine + 2-Oxoglutarate (R07396, EC 2.6.1.57). Catalysed by aromatic-amino-acid transaminase: tyrB.
- 1-(5'-Phosphoribosyl)-5-amino-4-(N-succinocarboxamide)-imidazole <=> 1-(5'-Phosphoribosyl)-5-amino-4-imidazolecarboxamide. 1-(5'-Phosphoribosyl)-5-amino-4-(N-succinocarboxamide)-imidazole <=> Fumarate + 1-(5'-Phosphoribosyl)-5-amino-4-imidazolecarboxamide (R04559, EC 4.3.2.2). Catalysed by adenylosuccinate lyase: purB.
- 1-(5'-Phosphoribosyl)-5-amino-4-imidazolecarboxamide <=> 1-(5'-Phosphoribosyl)-5-formamido-4-imidazolecarboxamide. 10-Formyltetrahydrofolate + 1-(5'-Phosphoribosyl)-5-amino-4-imidazolecarboxamide <=> Tetrahydrofolate + 1-(5'-Phosphoribosyl)-5-formamido-4-imidazolecarboxamide (R04560, EC 2.1.2.3). Catalysed by phosphoribosylaminoimidazolecarboxamide formyltransferase / IMP cyclohydrolase: purH (C3B55_00248).
- 1-(5'-Phosphoribosyl)-5-formamido-4-imidazolecarboxamide <=> IMP. IMP + H2O <=> 1-(5'-Phosphoribosyl)-5-formamido-4-imidazolecarboxamide (R01127, EC 3.5.4.10). Catalysed by phosphoribosylaminoimidazolecarboxamide formyltransferase / IMP cyclohydrolase: purH.
- trans-Anhydromevalonate 5-phosphate <=> Isopentenyl phosphate. trans-Anhydromevalonate 5-phosphate <=> Isopentenyl phosphate + CO2 (R12895, EC 4.1.1.126). Catalysed by flavin prenyltransferase: C3B55_00321.
- Pyruvate <=> (S)-2-Acetolactate. (S)-2-Acetolactate + CO2 <=> 2 Pyruvate (R00226, EC 2.2.1.6). Catalysed by acetolactate synthase I/II/III large subunit: ilvI (C3B55_00388).
- 2-Oxobutanoate <=> (S)-2-Aceto-2-hydroxybutanoate. Pyruvate + 2-Oxobutanoate <=> (S)-2-Aceto-2-hydroxybutanoate + CO2 (R08648, EC 2.2.1.6). Catalysed by acetolactate synthase I/II/III large subunit: ilvI.
- 5-Oxopentanoate <=> Glutarate. 5-Oxopentanoate + NAD+ + H2O <=> Glutarate + NADH + H+ (R02401, EC 1.2.1.20). Catalysed by succinate-semialdehyde dehydrogenase / glutarate-semialdehyde dehydrogenase: davD (C3B55_00141).
- alpha-D-Glucose 6-phosphate <=> beta-D-Glucose 6-phosphate (R02739, EC 5.3.1.9). Catalysed by glucose-6-phosphate isomerase: pgi.
- Glycine <=> Ammonia. Glycine + Tetrahydrofolate + NAD+ <=> 5,10-Methylenetetrahydrofolate + Ammonia + CO2 + NADH + H+ (R01221, EC 1.4.1.27). Catalysed by dihydrolipoyl dehydrogenase: lpdG; glycine cleavage system H protein: gcvH (C3B55_00055).
- GTP <=> 2,5-Diamino-6-(5-phospho-D-ribosylamino)pyrimidin-4(3H)-one. GTP + 4 H2O <=> Formate + 2,5-Diamino-6-(5-phospho-D-ribosylamino)pyrimidin-4(3H)-one + 2 Orthophosphate (R00425, EC 3.5.4.25). Catalysed by GTP cyclohydrolase II: ribA (C3B55_00315).
- 2,5-Diamino-6-(5-phospho-D-ribosylamino)pyrimidin-4(3H)-one <=> 5-Amino-6-(5'-phosphoribosylamino)uracil. 2,5-Diamino-6-(5-phospho-D-ribosylamino)pyrimidin-4(3H)-one + H2O <=> 5-Amino-6-(5'-phosphoribosylamino)uracil + Ammonia (R03459, EC 3.5.4.26). Catalysed by diaminohydroxyphosphoribosylaminopyrimidine deaminase / 5-amino-6-(5-phosphoribosylamino)uracil reductase: ribD (C3B55_00311).
- 5-Amino-6-(5'-phosphoribosylamino)uracil <=> 5-Amino-6-(5'-phospho-D-ribitylamino)uracil. 5-Amino-6-(5'-phospho-D-ribitylamino)uracil + NADP+ <=> 5-Amino-6-(5'-phosphoribosylamino)uracil + NADPH + H+ (R03458, EC 1.1.1.193). Catalysed by diaminohydroxyphosphoribosylaminopyrimidine deaminase / 5-amino-6-(5-phosphoribosylamino)uracil reductase: ribD.
- 5-Amino-6-(1-D-ribitylamino)uracil + L-3,4-Dihydroxybutan-2-one 4-phosphate <=> 6,7-Dimethyl-8-(D-ribityl)lumazine. 5-Amino-6-(1-D-ribitylamino)uracil + L-3,4-Dihydroxybutan-2-one 4-phosphate <=> 6,7-Dimethyl-8-(D-ribityl)lumazine + 2 H2O + Orthophosphate (R04457, EC 2.5.1.78). Catalysed by 6,7-dimethyl-8-ribityllumazine synthase: ribH2 (C3B55_00893).
- 6,7-Dimethyl-8-(D-ribityl)lumazine <=> Riboflavin. 2 6,7-Dimethyl-8-(D-ribityl)lumazine <=> Riboflavin + 5-Amino-6-(1-D-ribitylamino)uracil (R00066, EC 2.5.1.9). Catalysed by riboflavin synthase: ribE (C3B55_00312).
- Riboflavin <=> FMN. ATP + Riboflavin <=> ADP + FMN (R00549, EC 2.7.1.26). Catalysed by riboflavin kinase / FMN adenylyltransferase: ribF (C3B55_00419).
- FMN <=> FAD. ATP + FMN <=> Diphosphate + FAD (R00161, EC 2.7.7.2). Catalysed by riboflavin kinase / FMN adenylyltransferase: ribF.
- Adenylyl-[sulfur-carrier protein] <=> Thiocarboxy-[sulfur-carrier protein]. [Enzyme]-S-sulfanylcysteine + Adenylyl-[sulfur-carrier protein] + Reduced acceptor <=> AMP + Thiocarboxy-[sulfur-carrier protein] + [Enzyme]-cysteine + Acceptor (R07461, EC 2.8.1.4). Catalysed by tRNA uracil 4-sulfurtransferase: thiI (C3B55_00169).
- Thiamin monophosphate <=> Thiamin diphosphate. ATP + Thiamin monophosphate <=> ADP + Thiamin diphosphate (R00617, EC 2.7.4.16). Catalysed by thiamine-monophosphate kinase: thiL (C3B55_00314).
- Demethylmenaquinol <=> Menaquinol. Demethylmenaquinol + S-Adenosyl-L-methionine <=> Menaquinol + S-Adenosyl-L-homocysteine (R09736, EC 2.1.1.163). Catalysed by demethylmenaquinone methyltransferase / 2-methoxy-6-polyprenyl-1,4-benzoquinol methylase: ubiE.
- 5-Carboxy-2-pentenoyl-CoA <=> (3S)-3-Hydroxyadipyl-CoA. 5-Carboxy-2-pentenoyl-CoA + H2O <=> (3S)-3-Hydroxyadipyl-CoA (R06942, EC 4.2.1.17). Catalysed by 3-hydroxyacyl-CoA dehydrogenase / enoyl-CoA hydratase / 3-hydroxybutyryl-CoA epimerase / enoyl-CoA isomerase: fadB.
- (3S)-3-Hydroxyadipyl-CoA <=> 3-Oxoadipyl-CoA. (3S)-3-Hydroxyadipyl-CoA + NAD+ <=> 3-Oxoadipyl-CoA + NADH + H+ (R06941, EC 1.1.1.35). Catalysed by 3-hydroxyacyl-CoA dehydrogenase / enoyl-CoA hydratase / 3-hydroxybutyryl-CoA epimerase / enoyl-CoA isomerase: fadB.
- 3-Oxoadipyl-CoA <=> Succinyl-CoA. Succinyl-CoA + Acetyl-CoA <=> CoA + 3-Oxoadipyl-CoA (R00829, EC 2.3.1.16). Catalysed by acetyl-CoA acyltransferase: fadA.
- Coproporphyrin III <=> Fe-coproporphyrin III. Fe-coproporphyrin III + 2 H+ <=> Coproporphyrin III + Fe2+ (R11329, EC 4.99.1.9). Catalysed by protoporphyrin/coproporphyrin ferrochelatase: hemH.
- Nicotinate D-ribonucleotide <=> Deamino-NAD+. ATP + Nicotinate D-ribonucleotide <=> Diphosphate + Deamino-NAD+ (R03005, EC 2.7.7.18). Catalysed by nicotinate-nucleotide adenylyltransferase: nadD (C3B55_00323).
- Deamino-NAD+ <=> NAD+. ATP + Deamino-NAD+ + Ammonia <=> AMP + Diphosphate + NAD+ (R00189, EC 6.3.1.5). Catalysed by NAD+ synthase: nadE (C3B55_00242).
- (Z)-But-2-ene-1,2,3-tricarboxylate <=> (2S,3R)-3-Hydroxybutane-1,2,3-tricarboxylate. (2S,3R)-3-Hydroxybutane-1,2,3-tricarboxylate <=> (Z)-But-2-ene-1,2,3-tricarboxylate + H2O (R04425, EC 4.2.1.99). Catalysed by aconitate hydratase 2 / 2-methylisocitrate dehydratase: acnB.
- D-Mannose 6-phosphate <=> D-Mannose 1-phosphate (R01818, EC 5.4.2.8). Catalysed by phosphomannomutase / phosphoglucomutase: algC.
- Oxaloacetate <=> L-Aspartate. L-Aspartate + 2-Oxoglutarate <=> Oxaloacetate + L-Glutamate (R00355, EC 2.6.1.1). Catalysed by aspartate aminotransferase: aspC.
- Anthraniloyl-CoA <=> 2-Methylquinolin-4-ol. Anthraniloyl-CoA + 2 Malonyl-CoA <=> 2-Methylquinolin-4-ol + 3 CO2 + 3 CoA (R12049, EC 2.3.1.-). Catalysed by acyl carrier protein: acpP (C3B55_00877).
- Indoleglycerol phosphate <=> Indole. Indoleglycerol phosphate <=> Indole + D-Glyceraldehyde 3-phosphate (R02340, EC 4.2.1.20). Catalysed by tryptophan synthase alpha chain: trpA; tryptophan synthase beta chain: trpB.
- 5,10-Methylenetetrahydrofolate <=> 5-Methyltetrahydrofolate. 5-Methyltetrahydrofolate + NAD+ <=> 5,10-Methylenetetrahydrofolate + NADH + H+ (R07168, EC 1.5.1.54). Catalysed by methylenetetrahydrofolate reductase (NADH): metF (C3B55_00097).
- IMP <=> Inosine. IMP + H2O <=> Inosine + Orthophosphate (R01126, EC 3.1.3.5). Catalysed by 5'/3'-nucleotidase: surE (C3B55_00748).
- AMP <=> Adenosine. AMP + H2O <=> Adenosine + Orthophosphate (R00183, EC 3.1.3.5). Catalysed by 5'/3'-nucleotidase: surE.
- UDP-N-acetyl-alpha-D-glucosamine <=> UDP-2-acetamido-4-dehydro-2,6-dideoxyglucose. UDP-N-acetyl-alpha-D-glucosamine <=> UDP-2-acetamido-4-dehydro-2,6-dideoxyglucose + H2O (R10266, EC 4.2.1.135). Catalysed by UDP-N-acetylglucosamine 4,6-dehydratase: pglF (C3B55_00685).
- 7,8-Dihydroneopterin 3'-triphosphate <=> 6-Pyruvoyltetrahydropterin. 7,8-Dihydroneopterin 3'-triphosphate <=> 6-Pyruvoyltetrahydropterin + Triphosphate (R04286, EC 4.2.3.12). Catalysed by 6-pyruvoyltetrahydropterin/6-carboxytetrahydropterin synthase: queD.
- L-Serine <=> O-Acetyl-L-serine. L-Serine + Acetyl-CoA <=> O-Acetyl-L-serine + CoA (R00586, EC 2.3.1.30). Catalysed by serine O-acetyltransferase: cysE (C3B55_00143).
- Ammonia <=> L-Glutamine. ATP + L-Glutamate + Ammonia <=> ADP + Orthophosphate + L-Glutamine (R00253, EC 6.3.1.2). Catalysed by glutamine synthetase: glnA (C3B55_00168).
- N2-Succinyl-L-ornithine <=> N-Succinyl-L-glutamate 5-semialdehyde. N2-Succinyl-L-ornithine + 2-Oxoglutarate <=> N-Succinyl-L-glutamate 5-semialdehyde + L-Glutamate (R04217, EC 2.6.1.81). Catalysed by succinylornithine aminotransferase: aruC (C3B55_00894).
- 8-Amino-7-(carboxyamino)nonanoate <=> Dethiobiotin. 8-Amino-7-(carboxyamino)nonanoate + ATP <=> Dethiobiotin + ADP + Orthophosphate (R12934, EC 6.3.3.3). Catalysed by dethiobiotin synthetase: bioD1.
- 1D-myo-Inositol 3-phosphate <=> myo-Inositol. 1D-myo-Inositol 3-phosphate + H2O <=> myo-Inositol + Orthophosphate (R01187, EC 3.1.3.25). Catalysed by myo-inositol-1(or 4)-monophosphatase: suhB (C3B55_00967).
- (S)-1-Pyrroline-5-carboxylate <=> L-Proline. L-Proline + NADP+ <=> (S)-1-Pyrroline-5-carboxylate + NADPH + H+ (R01251, EC 1.5.1.2). Catalysed by pyrroline-5-carboxylate reductase: proC (C3B55_00086).
- Dihydrolipoylprotein <=> Lipoylprotein. Dihydrolipoylprotein + NAD+ <=> Lipoylprotein + NADH + H+ (R03815, EC 1.8.1.4). Catalysed by dihydrolipoyl dehydrogenase: lpdG.
- UDP-alpha-D-galactose <=> UDP-glucose. UDP-glucose <=> UDP-alpha-D-galactose (R00291, EC 5.1.3.2). Catalysed by UDP-glucose 4-epimerase: C3B55_00212.
- (S)-1-Pyrroline-5-carboxylate <=> L-Proline. L-Proline + NAD+ <=> (S)-1-Pyrroline-5-carboxylate + NADH + H+ (R01248, EC 1.5.1.2). Catalysed by pyrroline-5-carboxylate reductase: proC.
- GMP <=> Guanosine. GMP + H2O <=> Guanosine + Orthophosphate (R01227, EC 3.1.3.5). Catalysed by 5'/3'-nucleotidase: surE.
- 3-Phosphonooxypyruvate <=> O-Phospho-L-serine. O-Phospho-L-serine + 2-Oxoglutarate <=> 3-Phosphonooxypyruvate + L-Glutamate (R04173, EC 2.6.1.52). Catalysed by phosphoserine aminotransferase: serC.
- Succinate semialdehyde <=> Succinate. Succinate semialdehyde + NAD+ + H2O <=> Succinate + NADH + H+ (R00713, EC 1.2.1.16). Catalysed by succinate-semialdehyde dehydrogenase / glutarate-semialdehyde dehydrogenase: davD.
- Succinate semialdehyde <=> Succinate. Succinate semialdehyde + NADP+ + H2O <=> Succinate + NADPH + H+ (R00714, EC 1.2.1.16, 1.2.1.79). Catalysed by succinate-semialdehyde dehydrogenase / glutarate-semialdehyde dehydrogenase: davD.
- L-Arogenate <=> L-Phenylalanine. L-Arogenate <=> L-Phenylalanine + H2O + CO2 (R00691, EC 4.2.1.51). Catalysed by chorismate mutase / prephenate dehydratase: pheA.
- GDP-4-amino-4,6-dideoxy-alpha-D-mannose <=> GDP-4-acetamido-4,6-dideoxy-alpha-D-mannose. Acetyl-CoA + GDP-4-amino-4,6-dideoxy-alpha-D-mannose <=> CoA + GDP-4-acetamido-4,6-dideoxy-alpha-D-mannose (R10514, EC 2.3.1.227). Catalysed by GDP-perosamine N-acetyltransferase: epsM (C3B55_00850).
- D-Glucose 1-phosphate <=> D-Glucose 6-phosphate (R08639, EC 5.4.2.2). Catalysed by phosphomannomutase / phosphoglucomutase: algC.
- Hexadecanoic acid <=> Palmitoyl-CoA. ATP + Hexadecanoic acid + CoA <=> AMP + Palmitoyl-CoA + Diphosphate (R01280, EC 6.2.1.3). Catalysed by long-chain-fatty-acid---CoA ligase: fadD (C3B55_00901).
- Ubiquinone + NADH + H+ => Ubiquinol + NAD+. Ubiquinone + NADH + H+ + 4 H+ <=> Ubiquinol + NAD+ + 4 H+ (R11945, EC 7.1.1.2). Catalysed by NADH-quinone oxidoreductase subunit A: ndhC (C3B55_00447); NADH-quinone oxidoreductase subunit B: nuoB (C3B55_00446); NADH-quinone oxidoreductase subunit E: nuoE (C3B55_00444); NADH-quinone oxidoreductase subunit F: nuoF (C3B55_00443); NADH-quinone oxidoreductase subunit G: nuoG (C3B55_00442); NADH-quinone oxidoreductase subunit H: nuoH (C3B55_00441); NADH-quinone oxidoreductase subunit I: nuoI (C3B55_00440); NADH-quinone oxidoreductase subunit J: nuoJ (C3B55_00439); NADH-quinone oxidoreductase subunit K: nuoK (C3B55_00438); NADH-quinone oxidoreductase subunit L: nuoL (C3B55_00437); NADH-quinone oxidoreductase subunit M: nuoM (C3B55_00436); NADH-quinone oxidoreductase subunit N: nuoN (C3B55_00435); NADH-quinone oxidoreductase subunit C/D: nuoC (C3B55_00445).
- D-Ribose 5-phosphate <=> 5-Phospho-alpha-D-ribose 1-diphosphate. ATP + D-Ribose 5-phosphate <=> AMP + 5-Phospho-alpha-D-ribose 1-diphosphate (R01049, EC 2.7.6.1). Catalysed by ribose-phosphate pyrophosphokinase: prs (C3B55_00403).
- 2-Oxoadipate <=> Glutaryl-CoA. 2-Oxoadipate + CoA + NAD+ <=> Glutaryl-CoA + CO2 + NADH + H+ (R01933, EC 1.2.1.-). Catalysed by dihydrolipoyl dehydrogenase: lpdG; 2-oxoglutarate dehydrogenase E2 component (dihydrolipoamide succinyltransferase): sucB.
- Malonyl-[acyl-carrier protein] + Hexadecanoyl-[acp] <=> 3-Oxostearoyl-[acp]. Hexadecanoyl-[acp] + Malonyl-[acyl-carrier protein] <=> 3-Oxostearoyl-[acp] + Acyl-carrier protein + CO2 (R07762, EC 2.3.1.179, 2.3.1.41). Catalysed by 3-oxoacyl-[acyl-carrier-protein] synthase I: fabB; 3-oxoacyl-[acyl-carrier-protein] synthase II: fabF.
- 3-Oxostearoyl-[acp] <=> (3R)-3-Hydroxyoctadecanoyl-[acyl-carrier protein]. 3-Oxostearoyl-[acp] + NADPH + H+ <=> (3R)-3-Hydroxyoctadecanoyl-[acyl-carrier protein] + NADP+ (R07763, EC 1.1.1.100). Catalysed by 3-oxoacyl-[acyl-carrier protein] reductase: fabG.
- (3R)-3-Hydroxyoctadecanoyl-[acyl-carrier protein] <=> (2E)-Octadecenoyl-[acp]. (3R)-3-Hydroxyoctadecanoyl-[acyl-carrier protein] <=> (2E)-Octadecenoyl-[acp] + H2O (R07764, EC 2.3.1.-, 4.2.1.-). Catalysed by 3-hydroxyacyl-[acyl-carrier-protein] dehydratase: fabZ.
- CoA <=> Acyl-carrier protein. CoA + Apo-[acyl-carrier protein] <=> Adenosine 3',5'-bisphosphate + Acyl-carrier protein (R01625, EC 2.7.8.7). Catalysed by enterobactin synthetase component D / holo-[acyl-carrier protein] synthase: npt (C3B55_00885).
- (S)-3-Hydroxybutanoyl-CoA <=> (R)-3-Hydroxybutanoyl-CoA (R03276, EC 5.1.2.3). Catalysed by 3-hydroxyacyl-CoA dehydrogenase / enoyl-CoA hydratase / 3-hydroxybutyryl-CoA epimerase / enoyl-CoA isomerase: fadB.
- Crotonoyl-CoA <=> Butanoyl-CoA. Butanoyl-CoA + NAD+ <=> Crotonoyl-CoA + NADH + H+ (R01171, EC 1.3.1.44). Catalysed by enoyl-[acyl-carrier protein] reductase / trans-2-enoyl-CoA reductase (NAD+): C3B55_00702.
- Propanoyl-CoA <=> 2-Methylacetoacetyl-CoA. Propanoyl-CoA + Acetyl-CoA <=> CoA + 2-Methylacetoacetyl-CoA (R00927, EC 2.3.1.16). Catalysed by acetyl-CoA acyltransferase: fadA.
- L-Glutamate <=> L-Glutamine. L-Glutamine + H2O <=> L-Glutamate + Ammonia (R00256, EC 6.3.5.5). Catalysed by carbamoyl-phosphate synthase large subunit: carB; carbamoyl-phosphate synthase small subunit: carA.
- 2-Oxoglutaramate <=> 2-Oxoglutarate. 2-Oxoglutaramate + H2O <=> 2-Oxoglutarate + Ammonia (R00269, EC 3.5.1.3). Catalysed by omega-amidase: ramA (C3B55_00950).
- L-Glutamate <=> D-Glutamate (R00260, EC 5.1.1.3). Catalysed by glutamate racemase: murI (C3B55_00410).
- L-Glutamate <=> (S)-1-Pyrroline-5-carboxylate. (S)-1-Pyrroline-5-carboxylate + NAD+ + 2 H2O <=> L-Glutamate + NADH + H+ (R00707, EC 1.2.1.88). Catalysed by RHH-type transcriptional regulator, proline utilization regulon repressor / proline dehydrogenase / delta 1-pyrroline-5-carboxylate dehydrogenase: putA.
